# Cardiolipin Biosynthesis CL(18:2(9Z,12Z)/20:1(11Z)/20:1(13Z)/20:1(13Z)) (SMP0082006, PW083022)

Organism: Arabidopsis thaliana
Category: Metabolite Pathway / Metabolic

## Summary
Cardiolipin (CL) is an important component of the inner mitochondrial membrane, and it is essential for the optimal function of numerous enzymes that are involved in mitochondrial energy metabolism (Wikipedia). Cardiolipin biosynthesis occurs mainly in the mitochondria. All membrane-localized enzymes are coloured dark green in the image. First, dihydroxyacetone phosphate (or glycerone phosphate) from glycolysis is used by the chloroplastic enzyme glycerol-3-phosphate dehydrogenase [NAD(+)] to synthesize sn-glycerol 3-phosphate. Second, the mitochondrial enzyme glycerol-3-phosphate acyltransferase esterifies an acyl-group to the sn-1 position of sn-glycerol 3-phosphate to form 1-acyl-sn-glycerol 3-phosphate (lysophosphatidic acid or LPA). Third, the enzyme 1-acyl-sn-glycerol-3-phosphate acyltransferase converts LPA into phosphatidic acid (PA or 1,2-diacyl-sn-glycerol 3-phosphate) by esterifying an acyl-group to the sn-2 position of the glycerol backbone. PA is then transferred to the inner mitochondrial membrane to continue cardiolipin synthesis. Fourth, magnesium-dependent phosphatidate cytidylyltransferase catalyzes the conversion of PA into CDP-diacylglycerol. Fifth, CDP-diacylglycerol--glycerol-3-phosphate 3-phosphatidyltransferase synthesizes phosphatidylglycerophosphate (PGP). Sixth, phosphatidylglycerophosphatase and protein-tyrosine phosphatase dephosphorylates PGP to form phosphatidylglycerol (PG). Last, cardiolipin synthase catalyzes the synthesis of cardiolipin by transferring a phosphatidyl group from a second CDP-diacylglycerol to PG. It requires a divalent metal cation cofactor.

## Reactions
1. NADH + Dihydroxyacetone phosphate + Hydrogen Ion => NAD + Glycerol 3-phosphate; enzyme: Glycerol-3-phosphate dehydrogenase [NAD(+)], chloroplastic (DHAPRD)
2. Linoleoyl-CoA + Glycerol 3-phosphate => Coenzyme A + LPA(18:2(9Z,12Z)/0:0); enzyme: glycerol-3-phosphate acyltransferase 1 (GPAT1)
3. Gondoyl-CoA + LPA(18:2(9Z,12Z)/0:0) => Coenzyme A + PA(18:2(9Z,12Z)/20:1(11Z)); enzyme: 1-acyl-sn-glycerol-3-phosphate acyltransferase 3 (LPAT3)
4. Transport: PA(18:2(9Z,12Z)/20:1(11Z)) [Mitochondrial Outer Membrane] => PA(18:2(9Z,12Z)/20:1(11Z)) [Mitochondrial Inner Membrane]
5. Cytidine triphosphate + PA(18:2(9Z,12Z)/20:1(11Z)) => CDP-DG(18:2(9Z,12Z)/20:1(11Z)) + Pyrophosphate; enzyme: Phosphatidate cytidylyltransferase 1 (CDS1); EC 2.7.7.41
6. CDP-DG(18:2(9Z,12Z)/20:1(11Z)) + Glycerol 3-phosphate => Cytidine monophosphate + PGP(18:2(9Z,12Z)/20:1(11Z)); enzyme: CDP-diacylglycerol--glycerol-3-phosphate 3-phosphatidyltransferase 1, chloroplastic (PGP1); EC 2.7.8.5
7. PGP(18:2(9Z,12Z)/20:1(11Z)) + Water => PG(18:2(9Z,12Z)/20:1(11Z)) + Phosphate; enzyme: Putative dual specificity protein phosphatase DSP8 (AT2G35680)
8. PG(18:2(9Z,12Z)/20:1(11Z)) + CDP-DG(20:1(13Z)/20:1(13Z)) => Cytidine monophosphate + CL(18:2(9Z,12Z)/20:1(11Z)/20:1(13Z)/20:1(13Z)); enzyme: Cardiolipin synthase (CMP-forming), mitochondrial (CLS)

## Linked pathways
Glycolysis via Dihydroxyacetone phosphate

## Proteins
Cardiolipin synthase (CMP-forming), mitochondrial (CLS, Q93YW7); Phosphatidate cytidylyltransferase 1 (CDS1, O04928); 1-acyl-sn-glycerol-3-phosphate acyltransferase 3 (LPAT3, Q9SYC8); Putative dual specificity protein phosphatase DSP8 (AT2G35680, Q9ZQP1); glycerol-3-phosphate acyltransferase 1 (GPAT1, Q9SHJ5); CDP-diacylglycerol--glycerol-3-phosphate 3-phosphatidyltransferase 1, chloroplastic (PGP1, O80952); Glycerol-3-phosphate dehydrogenase [NAD(+)] 1, chloroplastic (DHAPRD, Q9SCX9)

## Metabolites
CDP-DG(18:2(9Z,12Z)/20:1(11Z)); CDP-DG(20:1(13Z)/20:1(13Z)); CL(18:2(9Z,12Z)/20:1(11Z)/20:1(13Z)/20:1(13Z)); Coenzyme A; Cytidine monophosphate; Cytidine triphosphate; Dihydroxyacetone phosphate; Glycerol 3-phosphate; Gondoyl-CoA; Hydrogen Ion; LPA(18:2(9Z,12Z)/0:0); Linoleoyl-CoA; NAD; NADH; PA(18:2(9Z,12Z)/20:1(11Z)); PG(18:2(9Z,12Z)/20:1(11Z)); PGP(18:2(9Z,12Z)/20:1(11Z)); Phosphate; Pyrophosphate; Water

## References
PMID 22409430, PMID 22303259, PMID 9628582, PMID 27862469, PMID 14593172, PMID 12897259, PMID 11130712, PMID 14993207, PMID 9085581, PMID 12068104, PMID 10617197